# Cardiolipin Biosynthesis CL(14:0/i-17:0/19:0/a-21:0) (SMP0203848)

Organism: Homo sapiens
Category: Metabolic

## Summary
Cardiolipin (CL) is an important component of the inner mitochondrial membrane where it constitutes about 20% of the total lipid composition. It is essential for the optimal function of numerous enzymes that are involved in mitochondrial energy metabolism (Wikipedia). Cardiolipin biosynthesis occurs mainly in the mitochondria, but there also exists an alternative synthesis route for CDP-diacylglycerol that takes place in the endoplasmic reticulum. This second route may supplement this pathway. All membrane-localized enzymes are coloured dark green in the image. First, dihydroxyacetone phosphate (or glycerone phosphate) from glycolysis is used by the cytosolic enzyme glycerol-3-phosphate dehydrogenase [NAD(+)] to synthesize sn-glycerol 3-phosphate. Second, the mitochondrial outer membrane enzyme glycerol-3-phosphate acyltransferase esterifies an acyl-group to the sn-1 position of sn-glycerol 3-phosphate to form 1-acyl-sn-glycerol 3-phosphate (lysophosphatidic acid or LPA). Third, the enzyme 1-acyl-sn-glycerol-3-phosphate acyltransferase converts LPA into phosphatidic acid (PA or 1,2-diacyl-sn-glycerol 3-phosphate) by esterifying an acyl-group to the sn-2 position of the glycerol backbone. PA is then transferred to the inner mitochondrial membrane to continue cardiolipin synthesis. Fourth, magnesium-dependent phosphatidate cytidylyltransferase catalyzes the conversion of PA into CDP-diacylglycerol. Fifth, CDP-diacylglycerol--glycerol-3-phosphate 3-phosphatidyltransferase synthesizes phosphatidylglycerophosphate (PGP). Sixth, phosphatidylglycerophosphatase and protein-tyrosine phosphatase dephosphorylates PGP to form phosphatidylglycerol (PG). Last, cardiolipin synthase catalyzes the synthesis of cardiolipin by transferring a phosphatidyl group from a second CDP-diacylglycerol to PG. It requires a divalent metal cation cofactor.

## References
PMID 16678169, PMID 21173190, PMID 22409430, PMID 18238778, PMID 16460752, PMID 24549054, PMID 7772607, PMID 14702039, PMID 17974005